1585.34 (Tjmoutinho/Lactobacillus): Glycerophospholipid metabolism
Organism: Lactobacillus delbrueckii subsp. bulgaricus
9 reactions and 11 genes.
The model file names no subsystems; reactions are grouped by the subsystem or pathway that their identifiers have in BiGG, VMH, KEGG or MetaCyc, so a group may be only a fragment of its pathway.

- H2O + Glycerophosphocholine -> H+ + Glycerol-3-phosphate + Choline in the cytosol. sn-Glycero-3-phosphocholine glycerophosphohydrolase (EC 3.1.4.2, 3.1.4.46), encoded by 1585__SBML_DOTSBML_DOT__peg.1752 or 1585__SBML_DOTSBML_DOT__peg.1755.
- NADP + Glycerol-3-phosphate <-> NADPH + H+ + Glycerone-phosphate in the cytosol. sn-Glycerol-3-phosphate:NADP+ 2-oxidoreductase (EC 1.1.1.94), encoded by (1585__SBML_DOTSBML_DOT__peg.1787 or 1585__SBML_DOTSBML_DOT__peg.565) or (1585__SBML_DOTSBML_DOT__peg.1787 or 1585__SBML_DOTSBML_DOT__peg.565).
- NAD + Glycerol-3-phosphate <-> NADH + H+ + Glycerone-phosphate in the cytosol. sn-Glycerol-3-phosphate:NAD+ 2-oxidoreductase (EC 1.1.1.8, 1.1.1.94), encoded by (1585__SBML_DOTSBML_DOT__peg.1787 or 1585__SBML_DOTSBML_DOT__peg.565) or (1585__SBML_DOTSBML_DOT__peg.1787 or 1585__SBML_DOTSBML_DOT__peg.565).
- Glycerone-phosphate + Acyl-CoA <-> CoA + Acylglycerone phosphate in the cytosol. Acyl-CoA:glycerone-phosphate O-acyltransferase (EC 2.3.1.42), encoded by 1585__SBML_DOTSBML_DOT__peg.1101 or 1585__SBML_DOTSBML_DOT__peg.1368 or 1585__SBML_DOTSBML_DOT__peg.81.
- H2O + Glycerophosphoethanolamine <-> H+ + Glycerol-3-phosphate + Aminoethanol in the cytosol. sn-Glycero-3-phosphoethanolamine glycerophosphohydrolase (EC 3.1.4.2, 3.1.4.46), encoded by 1585__SBML_DOTSBML_DOT__peg.1752 or 1585__SBML_DOTSBML_DOT__peg.1755.
- CTP + Glycerol-3-phosphate <-> PPi + CDPglycerol in the cytosol. CTP:sn-glycerol-3-phosphate cytidylyltransferase (EC 2.7.7.39), encoded by 1585__SBML_DOTSBML_DOT__peg.1765.
- Aminoethanol <-> NH3 + Acetaldehyde in the cytosol. ethanolamine ammonia-lyase (acetaldehyde-forming) (EC 4.3.1.7), encoded by 1585__SBML_DOTSBML_DOT__peg.1353.
- ATP + Choline <-> ADP + H+ + Phosphocholine in the cytosol. ATP:choline phosphotransferase (EC 2.7.1.32), encoded by 1585__SBML_DOTSBML_DOT__peg.910.
- CTP + Phosphoethanolamine <-> PPi + CDPethanolamine in the cytosol. CTP:ethanolamine-phosphate cytidylyltransferase (EC 2.7.7.14), encoded by 1585__SBML_DOTSBML_DOT__peg.1406.